One subsystem of AGORA2 Streptococcus mutans TCI 169, a genome-scale metabolic model of Streptococcus mutans TCI 169, version 2.01: 4 reactions and 8 genes.

- (S)-2-Acetolactate + H+ → (R)-Acetoin + CO2 in the cytosol. acetolactate decarboxylase (EC 4.1.1.5), encoded by budA [WP_002263093.1] or K91_RS0106570. MetaNetX MNXR79588.
- (R)-Acetoin + CoA + NAD+ ⇌ Acetaldehyde + Acetyl-CoA + H+ + NADH in the cytosol. acetoin dehydrogenase complex (EC 2.3.1.190), encoded by K91_RS0100625 and K91_RS0100620 and K91_RS0100615 and K91_RS0100610. MetaNetX MNXR9077.
- R R 2 3 Butanediol + NAD+ ⇌ (R)-Acetoin + H+ + NADH in the cytosol. R R butanediol dehydrogenase (EC 1.1.1.4), encoded by K91_RS0106025. MetaNetX MNXR79587.
- H2O + NAD+ + Succinic semialdehyde ⇌ 2 H+ + NADH + Succinate in the cytosol. succinate-semialdehyde dehydrogenase (NAD), reversible (EC 1.2.1.16, 1.2.1.24), encoded by K91_RS0109585. MetaNetX MNXR4909.

Subsystem: Butanoate metabolism